Amino sugar and nucleotide sugar metabolism in Mycoplasma putrefaciens Mput9231
Subsystem of Path2Models BMID000000142403, a genome-scale metabolic model of Mycoplasma putrefaciens Mput9231. It holds 5 reactions and 7 genes.
The model assigns no subsystems; reactions are grouped by the KEGG pathway of their KEGG reaction, so a group may be only a fragment of its pathway. Arrows are two-way because the pipeline did not curate directions.

1. alpha-D-Glucose 6-phosphate ketol-isomerase, EC 5.3.1.9
   beta-D-fructofuranose 6-phosphate(2-) <=> alpha-D-glucose 6-phosphate(2-)  (intracellular)
   Genes: MPUT9231_4750

2. Protein-N(pai)-phosphohistidine:sugar N(pai)-phosphotransferase, EC 2.7.1.69
   2 H(+) + alpha-D-glucose 6-phosphate(2-) + Protein histidine <=> D-glucopyranose + Protein N(pi)-phospho-L-histidine  (intracellular)
   Genes: MPUT9231_0640 or MPUT9231_1740 or MPUT9231_6250 or MPUT9231_6460

3. Protein-N(pai)-phosphohistidine:sugar N(pai)-phosphotransferase, EC 2.7.1.69
   2 H(+) + N-acetyl-beta-muramate 6-phosphate + Protein histidine <=> N-acetylmuramate + Protein N(pi)-phospho-L-histidine  (intracellular)
   Genes: MPUT9231_1740 or MPUT9231_6250

4. alpha-D-Glucose 1-phosphate 1,6-phosphomutase, EC 5.4.2.10, 5.4.2.2, 5.4.2.5, 5.4.2.6, 5.4.2.8
   alpha-D-glucose 6-phosphate(2-) <=> alpha-D-glucose 1-phosphate(2-)  (intracellular)
   Genes: MPUT9231_6200

5. D-mannose-6-phosphate aldose-ketose-isomerase, EC 5.3.1.8
   beta-D-fructofuranose 6-phosphate(2-) <=> D-mannopyranose 6-phosphate(2-)  (intracellular)
   Genes: MPUT9231_4890

Genes: MPUT9231_0640, MPUT9231_1740, MPUT9231_6250, MPUT9231_6460, MPUT9231_4750, MPUT9231_6200, MPUT9231_4890